One subsystem of Path2Models BMID000000140735, a genome-scale metabolic model of Alicyclobacillus acidocaldarius subsp. acidocaldarius (strain ATCC 27009 / DSM 446 / 104-1A): 23 reactions and 18 genes.
The model assigns no subsystems; reactions are grouped by the KEGG pathway of their KEGG reaction, so a group may be only a fragment of its pathway. Arrows are two-way because the pipeline did not curate directions.

1. D-fructose-1,6-bisphosphate D-glyceraldehyde-3-phosphate-lyase (glycerone-phosphate-forming), EC 4.1.2.13
   D-fructofuranose 1,6-bisphosphate(4-) <=> D-glyceraldehyde 3-phosphate + glycerone phosphate  (intracellular)
   Genes: Aaci_2134
   KEGG R01068, R01070

2. 2-dehydro-3-deoxy-D-gluconate-6-phosphate D-glyceraldehyde-3-phosphate-lyase, EC 4.1.2.-, 4.1.2.14
   pyruvate + D-glyceraldehyde 3-phosphate <=> 2-dehydro-3-deoxy-6-phosphonato-D-gluconate(3-)  (intracellular)
   Genes: Aaci_2290
   KEGG R05605

3. ATP:2-dehydro-3-deoxy-D-gluconate 6-phosphotransferase, EC 2.7.1.45
   H(+) + 2-dehydro-3-deoxy-6-phosphonato-D-gluconate(3-) + ADP <=> ATP + 2-dehydro-3-deoxy-D-gluconate  (intracellular)
   Genes: Aaci_2291
   KEGG R01541

4. Sedoheptulose-7-phosphate:D-glyceraldehyde-3-phosphate glycolaldehyde transferase, EC 2.2.1.1
   sedoheptulose 7-phosphate(2-) + D-glyceraldehyde 3-phosphate <=> D-xylulose 5-phosphate(2-) + D-ribose 5-phosphate  (intracellular)
   Genes: Aaci_0946
   KEGG R01641

5. ATP:D-ribose-5-phosphate diphosphotransferase, EC 2.7.6.1
   H(+) + AMP + 5-phosphoribosyl diphosphate <=> ATP + D-ribose 5-phosphate  (intracellular)
   Genes: Aaci_0179
   KEGG R01049

6. D-Ribose 1,5-phosphomutase, EC 5.4.2.2, 5.4.2.7
   alpha-D-ribose 1-phosphate(2-) <=> D-ribose 5-phosphate  (intracellular)
   Genes: Aaci_1749
   KEGG R01057

7. ATP:D-ribose 5-phosphotransferase, EC 2.7.1.15
   H(+) + ADP + D-ribose 5-phosphate <=> ATP + beta-D-ribose  (intracellular)
   Genes: Aaci_2276
   KEGG R01051

8. D-ribose-5-phosphate aldose-ketose-isomerase, EC 5.3.1.20, 5.3.1.6
   D-ribulose 5-phosphate(2-) <=> D-ribose 5-phosphate  (intracellular)
   Genes: Aaci_1881
   KEGG R01056

9. D-Ribulose-5-phosphate 3-epimerase, EC 5.1.3.1
   D-xylulose 5-phosphate(2-) <=> D-ribulose 5-phosphate(2-)  (intracellular)
   Genes: Aaci_1327
   KEGG R01529

10. 6-phospho-D-gluconate:NADP+ 2-oxidoreductase (decarboxylating), EC 1.1.1.-, 1.1.1.44
   CO(2) + D-ribulose 5-phosphate(2-) + NADPH <=> 6-phosphonatooxy-D-gluconate + NADP(+)  (intracellular)
   Genes: Aaci_1061 or Aaci_2831
   KEGG R01528

11. ATP:D-Gluconate 6-phosphotransferase, EC 2.7.1.12
   H(+) + 6-phosphonatooxy-D-gluconate + ADP <=> ATP + D-gluconate  (intracellular)
   Genes: Aaci_2812
   KEGG R01737

12. D-gluconate:NADP+ 2-oxidoreductase, EC 1.1.1.215
   H(+) + 2-dehydro-D-gluconate + NADPH <=> D-gluconate + NADP(+)  (intracellular)
   Genes: Aaci_2150
   KEGG R01739

13. D-Gluconate:(acceptor) 2-oxidoreductase, EC 1.1.99.3
   H(+) + D-gluconate + FAD <=> H(+) + FADH2 + 2-dehydro-D-gluconate  (intracellular)
   Genes: Aaci_2150
   KEGG R01741

14. D-glucose-6-phosphate:NADP+ 1-oxidoreductase, EC 1.1.1.49
   H(+) + 6-O-phosphono-D-glucono-1,5-lactone + NADPH <=> NADP(+) + beta-D-glucose 6-phosphate(2-)  (intracellular)
   Genes: Aaci_2551
   KEGG R00835, R02736

15. alpha-D-Glucose 6-phosphate ketol-isomerase, EC 5.1.3.15, 5.3.1.9
   alpha-D-glucose 6-phosphate(2-) <=> beta-D-glucose 6-phosphate(2-)  (intracellular)
   Genes: Aaci_0085
   KEGG R02739

16. D-Fructose 6-phosphate:D-glyceraldehyde-3-phosphate glycolaldehyde transferase, EC 2.2.1.1
   D-xylulose 5-phosphate(2-) + D-erythrose 4-phosphate(2-) <=> D-glyceraldehyde 3-phosphate + beta-D-fructofuranose 6-phosphate(2-)  (intracellular)
   Genes: Aaci_0946
   KEGG R01067, R01830

17. sedoheptulose-7-phosphate:D-glyceraldehyde-3-phosphate glyceronetransferase, EC 2.2.1.2
   D-erythrose 4-phosphate(2-) + beta-D-fructofuranose 6-phosphate(2-) <=> sedoheptulose 7-phosphate(2-) + D-glyceraldehyde 3-phosphate  (intracellular)
   Genes: Aaci_2783
   KEGG R01827, R08575

18. ATP:D-fructose-6-phosphate 1-phosphotransferase, EC 2.7.1.11
   H(+) + D-fructofuranose 1,6-bisphosphate(4-) + ADP <=> ATP + beta-D-fructofuranose 6-phosphate(2-)  (intracellular)
   Genes: Aaci_2135 or Aaci_1609
   KEGG R00756, R04779

19. D-Fructose-1,6-bisphosphate 1-phosphohydrolase, EC 3.1.3.11
   H2O + D-fructofuranose 1,6-bisphosphate(4-) <=> beta-D-fructofuranose 6-phosphate(2-) + phosphate  (intracellular)
   Genes: Aaci_1609 or Aaci_2135
   KEGG R00762, R04780

20. alpha-D-Glucose 6-phosphate ketol-isomerase, EC 5.3.1.9
   beta-D-fructofuranose 6-phosphate(2-) <=> alpha-D-glucose 6-phosphate(2-)  (intracellular)
   Genes: Aaci_0085
   KEGG R02740

21. ADP:D-fructose-6-phosphate 1-phosphotransferase, EC 2.7.1.146
   H(+) + AMP + D-fructofuranose 1,6-bisphosphate(4-) <=> ADP + beta-D-fructofuranose 6-phosphate(2-)  (intracellular)
   Genes: Aaci_1609 or Aaci_2135
   KEGG R05805, R09084

22. 2-deoxy-D-ribose 1-phosphate 1,5-phosphomutase, EC 5.4.2.7
   2-deoxy-alpha-D-ribose 1-phosphate(2-) <=> 2-deoxy-D-ribofuranose 5-phosphate(2-)  (intracellular)
   Genes: Aaci_1749
   KEGG R02749

23. R02750, EC 2.7.1.15
   H(+) + 2-deoxy-D-ribofuranose 5-phosphate(2-) + ADP <=> ATP + Deoxyribose  (intracellular)
   Genes: Aaci_2276
   KEGG R02750

Genes: Aaci_2134, Aaci_2135, Aaci_1609, Aaci_0085, Aaci_2290, Aaci_2276, Aaci_1749, Aaci_0179, Aaci_0946, Aaci_1881, Aaci_1327, Aaci_1061, Aaci_2831, Aaci_2551, Aaci_2291, Aaci_2812, Aaci_2783, Aaci_2150

Subsystem: Pentose phosphate pathway